Aliivibrio_sp_A2_bc49_testmultiplegenomes (TheMEMOLab/SalmonMicrobialGenomeAtlas_SMGA): Fructose and mannose metabolism
Organism: an organism or community that the file does not name
4 reactions and 4 genes.
The model file names no subsystems; reactions are grouped by the subsystem or pathway that their identifiers have in BiGG, VMH, KEGG or MetaCyc, so a group may be only a fragment of its pathway.

1. D mannose 6 phosphate 1 6 phosphomutase, EC 5.4.2.8
   D-Mannose 6-phosphate ⇌ D-Mannose 1-phosphate  (cytosol)
   Genes: Aliivibrio_sp._A2_bc49__testmultiplegenomes.RAST.CDS.1298

2. ATP D fructose 1 phosphate 6 phosphotransferase, EC 2.7.1.56
   ATP + D-Fructose 1-phosphate → H+ + ADP + D-Fructose 1,6-bisphosphate  (cytosol)
   Genes: Aliivibrio_sp._A2_bc49__testmultiplegenomes.RAST.CDS.3882

3. D Fructose 1 phosphate D glyceraldehyde 3 phosphate lyase, EC 4.1.2.13
   D-Fructose 1-phosphate ⇌ Dihydroxyacetone phosphate + D-Glyceraldehyde  (cytosol)
   Genes: Aliivibrio_sp._A2_bc49__testmultiplegenomes.RAST.CDS.1975

4. Protein Npai phosphohistidine sugar Npai phosphotransferase, EC 2.7.1.69
   L Sorbose + nprsphis ⇌ srbL1p + phis  (cytosol)
   Genes: Aliivibrio_sp._A2_bc49__testmultiplegenomes.RAST.CDS.3187